Nucleotide Salvage Pathway in an organism or community that the file does not name
Subsystem of zebraGEM2_model (sysbiolux/IDARE-QuickStart), a genome-scale metabolic model of an organism or community that the file does not name. It holds 70 reactions and 85 genes.
The model file names no subsystems; reactions are grouped by the subsystem or pathway that their identifiers have in BiGG, VMH, KEGG or MetaCyc, so a group may be only a fragment of its pathway.

1. ATP diphosphate-lyase (cyclizing; 3',5'-cyclic-AMP-forming) [plasma membrane] (ADNCYC), EC 4.6.1.1
   ATP -> CAMP + Diphosphate  (cytoplasm)
   Genes: adcy1a or adcy2b or si:ch211-132f19.7 or si:dkey-206f10.1 or adcy6b or adcy5 or adcy2a or adcy7 or adcy1b or adcy6a or adcy3a or adcy8

2. adenosine 3',5'-phosphate 5'-nucleotidohydrolase [cytosol] (PDE1), EC 3.1.4.17, 3.1.4.53
   CAMP + H2O -> AMP + H+  (cytoplasm)
   Genes: pde10a or pde11a or pde3b or pde1a or pde4ba or pde4d or pde3a or pde8b or pde4a or pde8a or pde7a

3. ATP:AMP phosphotransferase [cytosol] (ADK1), EC 2.7.4.3
   AMP + ATP <-> 2 ADP  (cytoplasm)
   Genes: ak1 or ak7b or ak8 or ak5

4. ATP:UDP phosphotransferase [cytosol] (NDPK2), EC 2.7.4.6
   ATP + UDP <-> ADP + UTP  (cytoplasm)
   Genes: nme2b.1 or nme3 or nme7 or nme2a or nme5

5. Adenosine 5'-monophosphate phosphohydrolase [cytosol] (NTD7), EC 3.1.3.5
   AMP + H2O -> Adenosine + Phosphate  (cytoplasm)
   Genes: nt5c3a or nt5c2a or nt5c2b or nt5c1bb or nt5c1ab

6. ATP:adenosine 5'-phosphotransferase [cytosol] (ADNK1), EC 2.7.1.20, 2.7.1.74
   Adenosine + ATP -> ADP + AMP + H+  (cytoplasm)
   Genes: adka or adkb

7. Adenosine:phosphate alpha-D-ribosyltransferase [cytosol] (PUNP1), EC 2.4.2.1
   Adenosine + Phosphate <-> Adenine + Alpha-D-Ribose 1-phosphate  (cytoplasm)
   Genes: pnp6 or pnp5a

8. Deoxyadenosine:orthophosphate ribosyltransferase [cytosol] (PUNP2), EC 2.4.2.1
   Deoxyadenosine + Phosphate <-> 2-Deoxy-D-ribose 1-phosphate + Adenine  (cytoplasm)
   Genes: pnp6 or pnp5a

9. Deoxyguanosine:orthophosphate ribosyltransferase [cytosol] (PUNP4), EC 2.4.2.1, 2.4.2.4
   Deoxyguanosine + Phosphate <-> 2-Deoxy-D-ribose 1-phosphate + Guanine  (cytoplasm)
   Genes: pnp6 or pnp5a

10. deoxyuridine:orthophosphate 2-deoxy-D-ribosyltransferase; [cytosol] (DURIPP), EC 2.4.2.1, 2.4.2.2, 2.4.2.3
   Deoxyuridine + Phosphate <-> 2-Deoxy-D-ribose 1-phosphate + Uracil  (cytoplasm)
   Genes: pnp6 or pnp5a

11. UMP:diphosphate phospho-alpha-D-ribosyltransferase [cytosol] (UPPRT), EC 2.4.2.9
   Diphosphate + UMP <-> 5-Phospho-alpha-D-ribose 1-diphosphate + Uracil  (cytoplasm)
   Genes: uprt

12. Uridine:phosphate alpha-D-ribosyltransferase [cytosol] (PYNP2r), EC 2.4.2.2, 2.4.2.3
   Phosphate + Uridine <-> Alpha-D-Ribose 1-phosphate + Uracil  (cytoplasm)
   Genes: upp2 or upp1

13. inosine:phosphate alpha-D-ribosyltransferase [cytosol] (PUNP5), EC 2.4.2.1, 2.4.2.15
   Inosine + Phosphate <-> Hypoxanthine + Alpha-D-Ribose 1-phosphate  (cytoplasm)
   Genes: pnp6 or pnp5a

14. guanosine:phosphate alpha-D-ribosyltransferase [cytosol] (PUNP3), EC 2.4.2.1, 2.4.2.15
   Guanosine + Phosphate <-> Guanine + Alpha-D-Ribose 1-phosphate  (cytoplasm)
   Genes: pnp6 or pnp5a

15. Guanine aminohydrolase [cytosol] (GUAD), EC 3.5.4.3
   Guanine + H2O -> Ammonia + Xanthine  (cytoplasm)
   Genes: gda

16. Xanthosine:orthophosphate ribosyltransferase [cytosol] (PUNP7), EC 2.4.2.-, 2.4.2.1
   Phosphate + Xanthosine <-> Alpha-D-Ribose 1-phosphate + Xanthine  (cytoplasm)
   Genes: pnp6 or pnp5a

17. AMP:diphosphate phospho-D-ribosyltransferase [cytosol] (ADPT), EC 2.4.2.7, 2.4.2.8
   AMP + Diphosphate -> Adenine + 5-Phospho-alpha-D-ribose 1-diphosphate  (cytoplasm)
   Genes: aprt or hprt1

18. ATP:GDP phosphotransferase [cytosol] (NDPK1), EC 2.7.4.6
   ATP + GDP <-> ADP + GTP  (cytoplasm)
   Genes: nme2b.1 or nme3 or nme7 or nme2a or nme5

19. GTP:pyruvate 2-O-phosphotransferase [cytosol] (PYK3), EC 2.7.1.40
   GTP + Pyruvate + H+ -> GDP + Phosphoenolpyruvate  (cytoplasm)
   Genes: pklr or pkma or pkmb

20. GTP diphosphate-lyase (cyclizing; 3',5'-cyclic-GMP-forming) [plasma membrane] (GUACYC), EC 4.6.1.1, 4.6.1.2
   GTP -> 3',5'-Cyclic GMP + Diphosphate  (cytoplasm)
   Genes: gucy2f or gc2 or gucy1a3 or adcy1a or gucy1b2 or adcy2b or si:ch211-132f19.7 or npr1a or si:dkey-206f10.1 or adcy6b or adcy5 or adcy2a or si:ch73-139e5.4 or adcy7 or adcy1b or adcy6a or adcy3a or adcy8 or gucy1b3 or gucy1a2

21. Guanosine 3',5'-cyclic phosphate 5'-nucleotidohydrolase [cytosol] (PDE4), EC 3.1.4.17, 3.1.4.35
   3',5'-Cyclic GMP + H2O -> GMP  (cytoplasm)
   Genes: pde10a or pde6d or pde5ab or pde6g or pde6b or pde11a or pde3b or pde9al or pde1a or pde3a or pde8b or pde8a or pde7a

22. ATP:GMP phosphotransferase [cytosol] (GK1), EC 2.7.4.8
   ATP + GMP <-> ADP + GDP  (cytoplasm)
   Genes: guk1b or guk1a

23. Guanosine 5'-monophosphate phosphohydrolase [cytosol] (NTD9), EC 3.1.3.5
   GMP + H2O -> Guanosine + Phosphate  (cytoplasm)
   Genes: nt5c3a or nt5c2a or nt5c2b or nt5c1bb or nt5c1ab

24. GMP:diphosphate 5-phospho-alpha-D-ribosyltransferase [cytosol] (GUAPRT), EC 2.4.2.22, 2.4.2.7, 2.4.2.8
   GMP + Diphosphate -> Guanine + 5-Phospho-alpha-D-ribose 1-diphosphate  (cytoplasm)
   Genes: aprt or hprt1

25. Cytidine-5'-monophosphate phosphohydrolase [cytosol] (NTD4), EC 3.1.3.5, 3.1.3.91
   CMP + H2O -> Cytidine + Phosphate  (cytoplasm)
   Genes: nt5c3a or nt5c2a or nt5c2b or nt5c1bb or nt5c1ab

26. ATP:cytidine 5'-phosphotransferase [cytosol] (CYTDK1), EC 2.7.1.213, 2.7.1.48
   ATP + Cytidine -> ADP + CMP  (cytoplasm)
   Genes: uck2b or uck1 or uckl1b or uck2a

27. Cytidine aminohydrolase [cytosol] (CYTD), EC 3.5.4.5
   Cytidine + H2O -> Ammonia + Uridine  (cytoplasm)
   Genes: cdab or aicda or cdaa

28. ATP:uridine 5'-phosphotransferase [cytosol] (URIK1), EC 2.7.1.213, 2.7.1.48
   ATP + Uridine -> ADP + UMP  (cytoplasm)
   Genes: uck2b or uck1 or uckl1b or uck2a

29. ATP:UMP phosphotransferase [cytosol] (UMPK), EC 2.7.4.14, 2.7.4.22, 2.7.4.4
   ATP + UMP <-> ADP + UDP  (cytoplasm)
   Genes: cmpk

30. Uridine 5'-monophosphate phosphohydrolase [cytosol] (NTD2), EC 3.1.3.5
   H2O + UMP -> Phosphate + Uridine  (cytoplasm)
   Genes: nt5c3a or nt5c2a or nt5c2b or nt5c1bb or nt5c1ab

31. GTP:uridine 5'-phosphotransferase [cytosol] (URIK2), EC 2.7.1.48
   GTP + Uridine -> GDP + UMP  (cytoplasm)
   Genes: uck2b or uck1 or uckl1b or uck2a

32. ATP:CMP phosphotransferase [cytosol] (CYTK1), EC 2.7.4.14, 2.7.4.25
   ATP + CMP <-> ADP + CDP  (cytoplasm)
   Genes: cmpk

33. ATP:CDP phosphotransferase [cytosol] (NDPK3), EC 2.7.4.6
   ATP + CDP <-> ADP + CTP  (cytoplasm)
   Genes: nme2b.1 or nme3 or nme7 or nme2a or nme5

34. 2'-Deoxycytidine diphosphate:oxidized-thioredoxin 2'-oxidoreductase [cytosol] (RNDR3), EC 1.17.4.1
   CDP + Reduced thioredoxin -> DCDP + H2O + Oxidized thioredoxin  (cytoplasm)
   Genes: (rrm1 and rrm2) or (rrm1 and LOC100330864)

35. ATP:dCDP phosphotransferase [cytosol] (NDPK7), EC 2.7.4.6
   ATP + DCDP <-> ADP + DCTP  (cytoplasm)
   Genes: nme2b.1 or nme3 or nme7 or nme2a or nme5

36. Inosine 5'-triphosphate pyrophosphohydrolase [cytosol] (NTPP9), EC 3.6.1.-, 3.6.1.8, 3.6.1.9
   H2O + ITP -> IMP + Diphosphate  (cytoplasm)
   Genes: itpa

37. Inosine 5'-monophosphate phosphohydrolase [cytosol] (NTD11), EC 3.1.3.5, 3.1.3.99
   H2O + IMP -> Inosine + Phosphate  (cytoplasm)
   Genes: nt5c3a or nt5c2a or nt5c2b or nt5c1bb or nt5c1ab

38. IMP:diphosphate phospho-D-ribosyltransferase [cytosol] (HXPRT), EC 2.4.2.8
   IMP + Diphosphate -> Hypoxanthine + 5-Phospho-alpha-D-ribose 1-diphosphate  (cytoplasm)
   Genes: hprt1

39. ADP-ribose ribophosphohydrolase [cytosol] (ADPRDP), EC 3.6.1.13
   ADPribose + H2O -> AMP + Ribose 5-phosphate  (cytoplasm)
   Genes: adprm or nudt5

40. ATP:dAMP phosphotransferase [cytosol] (DADK), EC 2.7.4.11, 2.7.4.13, 2.7.4.3
   ATP + DAMP <-> ADP + DADP  (cytoplasm)
   Genes: ak1 or ak7b or ak8 or ak5

41. ATP:dADP phosphotransferase [cytosol] (NDPK8), EC 2.7.4.6
   ATP + DADP <-> ADP + DATP  (cytoplasm)
   Genes: nme2b.1 or nme3 or nme7 or nme2a or nme5

42. 2'-Deoxycytidine 5'-monophosphate phosphohydrolase [cytosol] (NTD3), EC 3.1.3.5, 3.1.3.89
   DCMP + H2O -> Deoxycytidine + Phosphate  (cytoplasm)
   Genes: nt5c3a or nt5c2a or nt5c2b or nt5c1bb or nt5c1ab

43. Deoxycytidine aminohydrolase [cytosol] (DCYTD), EC 3.5.4.5
   Deoxycytidine + H2O -> Deoxyuridine + Ammonia  (cytoplasm)
   Genes: cdab or aicda or cdaa

44. ATP:deoxyuridine 5'-phosphotransferase [cytosol] (DURIK1), EC 2.7.1.145, 2.7.1.21
   ATP + Deoxyuridine -> ADP + DUMP  (cytoplasm)
   Genes: tk1

45. 5,10-Methylenetetrahydrofolate:dUMP C-methyltransferase [cytosol] (TMDS), EC 2.1.1.45
   DUMP + 5,10-Methylenetetrahydrofolate -> 7,8-Dihydrofolate + DTMP  (cytoplasm)
   Genes: tyms

46. Thymidylate 5'-phosphohydrolase [cytosol] (NTD5), EC 3.1.3.35, 3.1.3.5, 3.1.3.89
   DTMP + H2O -> Phosphate + Thymidine  (cytoplasm)
   Genes: nt5c3a or nt5c2a or nt5c2b or nt5c1bb or nt5c1ab

47. ATP:thymidine 5'-phosphotransferase [cytosol] (TMDK1), EC 2.7.1.145, 2.7.1.21
   ATP + Thymidine -> ADP + DTMP  (cytoplasm)
   Genes: tk1

48. ATP:dTMP phosphotransferase [cytosol] (DTMPK), EC 2.7.4.12, 2.7.4.13, 2.7.4.9
   ATP + DTMP -> ADP + DTDP  (cytoplasm)
   Genes: dtymk

49. ATP:dTDP phosphotransferase [cytosol] (NDPK4), EC 2.7.4.6
   ATP + DTDP <-> ADP + DTTP  (cytoplasm)
   Genes: nme2b.1 or nme3 or nme7 or nme2a or nme5

50. ATP:dCMP phosphotransferase [cytosol] (CYTK2), EC 2.7.4.13, 2.7.4.14, 2.7.4.25
   ATP + DCMP -> ADP + DCDP  (cytoplasm)
   Genes: cmpk

51. hypoxanthine:NAD+ oxidoreductase [peroxisome] (HXAND), EC 1.17.1.4
   H2O + Hypoxanthine + NAD+ -> H+ + NADH + Xanthine  (peroxisomal matrix)
   Genes: xdh

52. 2'-Deoxyguanosine 5'-monophosphate phosphohydrolase [cytosol] (NTD8), EC 3.1.3.5, 3.1.3.89
   DGMP + H2O -> Deoxyguanosine + Phosphate  (cytoplasm)
   Genes: nt5c3a or nt5c2a or nt5c2b or nt5c1bb or nt5c1ab

53. 2'-Deoxyadenosine 5'-diphosphate:oxidized-thioredoxin 2'-oxidoreductase [cytosol] (RNDR1), EC 1.17.4.1
   ADP + Reduced thioredoxin -> DADP + H2O + Oxidized thioredoxin  (cytoplasm)
   Genes: (rrm1 and rrm2) or (rrm1 and LOC100330864)

54. 2'-Deoxyadenosine 5'-diphosphate:oxidized-thioredoxin 2'-oxidoreductase [nucleus] (RNDR1n), EC 1.17.4.1
   ADP + Reduced thioredoxin -> DADP + H2O + Oxidized thioredoxin  (nucleoplasm)
   Genes: rrm1 and LOC100330864

55. 2'-Deoxyuridine 5'-diphosphate:oxidized-thioredoxin 2'-oxidoreductase [cytosol] (RNDR4), EC 1.17.4.1
   Reduced thioredoxin + UDP -> DUDP + H2O + Oxidized thioredoxin  (cytoplasm)
   Genes: (rrm1 and rrm2) or (rrm1 and LOC100330864)

56. ATP:dUDP phosphotransferase [cytosol] (NDPK6), EC 2.7.4.6
   ATP + DUDP <-> ADP + DUTP  (cytoplasm)
   Genes: nme2b.1 or nme3 or nme7 or nme2a or nme5

57. dUTP nucleotidohydrolase [cytosol] (DUTPDP), EC 3.6.1.-, 3.6.1.23, 3.6.1.9
   DUTP + H2O -> DUMP + Diphosphate  (cytoplasm)
   Genes: dut or itpa

58. 2'-Deoxyuridine 5'-diphosphate:oxidized-thioredoxin 2'-oxidoreductase [nucleus] (RNDR4n), EC 1.17.4.1
   Reduced thioredoxin + UDP -> DUDP + H2O + Oxidized thioredoxin  (nucleoplasm)
   Genes: rrm1 and LOC100330864

59. 2'-Deoxyguanosine 5'-diphosphate:oxidized-thioredoxin 2'-oxidoreductase [cytosol] (RNDR2), EC 1.17.4.1
   GDP + Reduced thioredoxin -> DGDP + H2O + Oxidized thioredoxin  (cytoplasm)
   Genes: (rrm1 and rrm2) or (rrm1 and LOC100330864)

60. ATP:dGDP phosphotransferase [cytosol] (NDPK5), EC 2.7.4.6
   ATP + DGDP <-> ADP + DGTP  (cytoplasm)
   Genes: nme2b.1 or nme3 or nme7 or nme2a or nme5

61. ATP:dGMP phosphotransferase [cytosol] (DGK1), EC 2.7.4.12, 2.7.4.13, 2.7.4.8
   ATP + DGMP <-> ADP + DGDP  (cytoplasm)
   Genes: guk1b or guk1a

62. 2'-Deoxyguanosine 5'-diphosphate:oxidized-thioredoxin 2'-oxidoreductase [nucleus] (RNDR2n), EC 1.17.4.1
   GDP + Reduced thioredoxin -> DGDP + H2O + Oxidized thioredoxin  (nucleoplasm)
   Genes: rrm1 and LOC100330864

63. 2'-Deoxycytidine diphosphate:oxidized-thioredoxin 2'-oxidoreductase [nucleus] (RNDR3n), EC 1.17.4.1
   CDP + Reduced thioredoxin -> DCDP + H2O + Oxidized thioredoxin  (nucleoplasm)
   Genes: rrm1 and LOC100330864

64. 2'-Deoxyadenosine 5'-monophosphate phosphohydrolase [cytosol] (NTD6), EC 3.1.3.5, 3.1.3.89
   DAMP + H2O -> Deoxyadenosine + Phosphate  (cytoplasm)
   Genes: nt5c3a or nt5c2a or nt5c2b or nt5c1bb or nt5c1ab

65. XTP pyrophosphohydrolase [cytosol] (NTPP11), EC 3.6.1.-, 3.6.1.66
   H2O + XTP -> Diphosphate + Xanthosine 5'-phosphate  (cytoplasm)
   Genes: itpa

66. Xanthosine 5'-phosphate phosphohydrolase [cytosol] (NTD10), EC 3.1.3.5
   H2O + Xanthosine 5'-phosphate -> Phosphate + Xanthosine  (cytoplasm)
   Genes: nt5c3a or nt5c2a or nt5c2b or nt5c1bb or nt5c1ab

67. Deoxyinosine:orthophosphate ribosyltransferase [cytosol] (PUNP6), EC 2.4.2.1, 2.4.2.4
   Deoxyinosine + Phosphate -> 2-Deoxy-D-ribose 1-phosphate + Hypoxanthine  (cytoplasm)
   Genes: pnp6 or pnp5a

68. ATP:nicotinamide-nucleotide adenylyltransferase [cytosol] (NNATr), EC 2.7.7.1, 2.7.7.18
   ATP + Nicotinate D-ribonucleotide -> Deamino-NAD+ + Diphosphate  (cytoplasm)
   Genes: nmnat2

69. 2'-Deoxyinosine-5'-triphosphate pyrophosphohydrolase [cytosol] (NTPP10), EC 3.6.1.-, 3.6.1.66
   DITP + H2O -> DIMP + Diphosphate  (cytoplasm)
   Genes: itpa

70. N-Formyl-L-aspartate amidohydrolase [plasma membrane] (ADK3), EC 2.7.4.10, 2.7.4.4
   AMP + GTP <-> ADP + GDP  (cytoplasm)
   Genes: ak5

Genes: adcy1a, adcy2b, si:ch211-132f19.7, si:dkey-206f10.1, adcy6b, adcy5, adcy2a, adcy7, adcy1b, adcy6a, adcy3a, adcy8, ak1, ak7b, ak8, ak5, nme2b.1, nme3, nme7, nme2a, nme5, cmpk, nt5c3a, nt5c2a, nt5c2b, nt5c1bb, nt5c1ab, adka, adkb, aprt, hprt1, pde10a, pde11a, pde3b, pde1a, pde4ba, pde4d, pde3a, pde8b, pde4a, pde8a, pde7a, guk1b, guk1a, pklr, pkma, pkmb, gucy2f, gc2, gucy1a3, gucy1b2, npr1a, si:ch73-139e5.4, gucy1b3, gucy1a2, uck2b, uck1, uckl1b, uck2a, itpa, uprt, adprm, nudt5, pde6d, pde5ab, pde6g, pde6b, pde9al, pnp6, pnp5a, tk1, gda, xdh, upp2, upp1, cdab, aicda, cdaa, rrm1, rrm2, LOC100330864, dtymk, dut, tyms, nmnat2